Bacteroides stercoris ATCC 43183 (cgj-tang/MAMBO_MCMC_run): TETRAHYDROBIOPTERIN METABOLISM
Organism: Bacteroides stercoris ATCC 43183
3 reactions and 1 gene.
The model file names no subsystems; reactions are grouped by the subsystem or pathway that their identifiers have in BiGG, VMH, KEGG or MetaCyc, so a group may be only a fragment of its pathway.

1. GTP 7,8-8,9-dihydrolase Folate biosynthesis EC:3.5.4.16
   GTP + Water → Formamidopyrimidine nucleoside triphosphate  (cytosol)
   Genes: 0000000.0.peg.3257 [g309]

2. 2-Amino-4-hydroxy-6-(erythro-1,2,3-trihydroxypropyl) dihydropteridine triphosphate 7,8-8,9-dihydrolase Folate biosynthesis EC:3.5.4.16
   7,8-dihydroneopterin 3'-triphosphate(4-) + Water → 2,5-Diamino-6-(5-triphosphoryl-3,4-trihydroxy-2-oxopentyl)- amino-4-oxopyrimidine  (cytosol)
   Genes: 0000000.0.peg.3257 [g309]

3. GTP 7,8-8,9-dihydrolase Folate biosynthesis EC:3.5.4.16
   2,5-Diaminopyrimidine nucleoside triphosphate → 2,5-Diamino-6-(5-triphosphoryl-3,4-trihydroxy-2-oxopentyl)- amino-4-oxopyrimidine  (cytosol)
   Genes: 0000000.0.peg.3257 [g309]